Cardiolipin Biosynthesis CL(i-12:0/i-17:0/i-21:0/i-14:0) (SMP0052955, PW053863)

Organism: Homo sapiens
Category: Disease

Summary:
Cardiolipin (CL) is an important component of the inner mitochondrial membrane where it constitutes about 20% of the total lipid composition. It is essential for the optimal function of numerous enzymes that are involved in mitochondrial energy metabolism. (Wikipedia) Cardiolipin biosynthesis occurs mainly in the mitochondria, but there also exists an alternative synthesis route for CDP-diacylglycerol that takes place in the endoplasmic reticulum. This second route may supplement this pathway. All membrane-localized enzymes are coloured dark green in the image. First, dihydroxyacetone phosphate (or glycerone phosphate) from glycolysis is used by the cytosolic enzyme glycerol-3-phosphate dehydrogenase [NAD(+)] to synthesize sn-glycerol 3-phosphate. Second, the mitochondrial outer membrane enzyme glycerol-3-phosphate acyltransferase esterifies an acyl-group to the sn-1 position of sn-glycerol 3-phosphate to form 1-acyl-sn-glycerol 3-phosphate (lysophosphatidic acid or LPA). Third, the enzyme 1-acyl-sn-glycerol-3-phosphate acyltransferase converts LPA into phosphatidic acid (PA or 1,2-diacyl-sn-glycerol 3-phosphate) by esterifying an acyl-group to the sn-2 position of the glycerol backbone. PA is then transferred to the inner mitochondrial membrane to continue cardiolipin synthesis. Fourth, magnesium-dependent phosphatidate cytidylyltransferase catalyzes the conversion of PA into CDP-diacylglycerol. Fifth, CDP-diacylglycerol--glycerol-3-phosphate 3-phosphatidyltransferase synthesizes phosphatidylglycerophosphate (PGP). Sixth, phosphatidylglycerophosphatase and protein-tyrosine phosphatase dephosphorylates PGP to form phosphatidylglycerol (PG). Last, cardiolipin synthase catalyzes the synthesis of cardiolipin by transferring a phosphatidyl group from a second CDP-diacylglycerol to PG. It requires a divalent metal cation cofactor. Newly synthesized cardiolipins undergo remodeling, a process carried out by the enzyme tafazzin. A mutated tafazzin gene disrupts this post-synthetic remodeling and causes Barth syndrome (BTHS), an X-linked human disease (PMID: 16973164). BTHS patients seem to lack acyl specificity and consequently, many potential cardiolipin species can exist (PMID: 16226238).

Reactions:
1. NADH + Dihydroxyacetone phosphate + Hydrogen Ion => NAD + Glycerol 3-phosphate; catalyst: Glycerol-3-phosphate dehydrogenase [NAD(+)], cytoplasmic (GPD1)
2. Isododecanoyl-CoA + Glycerol 3-phosphate => Coenzyme A + LPA(i-12:0/0:0); catalyst: Glycerol-3-phosphate acyltransferase 1, mitochondrial (GPAM)
3. LPA(i-12:0/0:0) + Isoheptadecanoyl-CoA => Coenzyme A + PA(i-12:0/i-17:0); catalyst: 1-acyl-sn-glycerol-3-phosphate acyltransferase epsilon (AGPAT5)
4. Cytidine triphosphate + PA(i-12:0/i-17:0) => CDP-DG(i-12:0/i-17:0) + Pyrophosphate; catalyst: Phosphatidate cytidylyltransferase 2 (CDS2); EC 2.7.7.41
5. CDP-DG(i-12:0/i-17:0) + Glycerol 3-phosphate => Cytidine monophosphate + PGP(i-12:0/i-17:0); catalyst: CDP-diacylglycerol--glycerol-3-phosphate 3-phosphatidyltransferase, mitochondrial (PGS1); EC 2.7.8.5
6. PGP(i-12:0/i-17:0) + Water => PG(i-12:0/i-17:0) + Phosphate; catalyst: Phosphatidylglycerophosphatase and protein-tyrosine phosphatase 1 (PTPMT1)
7. CDP-DG(i-21:0/i-14:0) + PG(i-12:0/i-17:0) => Cytidine monophosphate + CL(i-12:0/i-17:0/i-21:0/i-14:0); catalyst: Cardiolipin synthase (CRLS1)

Linked pathways:
Glycolysis via Dihydroxyacetone phosphate

Proteins:
Phosphatidate cytidylyltransferase 2 (CDS2, O95674); Cardiolipin synthase (CRLS1, Q9UJA2); CDP-diacylglycerol--glycerol-3-phosphate 3-phosphatidyltransferase, mitochondrial (PGS1, Q32NB8); Glycerol-3-phosphate acyltransferase 1, mitochondrial (GPAM, Q9HCL2); Glycerol-3-phosphate dehydrogenase [NAD(+)], cytoplasmic (GPD1, P21695); Phosphatidylglycerophosphatase and protein-tyrosine phosphatase 1 (PTPMT1, Q8WUK0); 1-acyl-sn-glycerol-3-phosphate acyltransferase epsilon (AGPAT5, Q9NUQ2)

Metabolites:
CDP-DG(i-12:0/i-17:0); CDP-DG(i-21:0/i-14:0); CL(i-12:0/i-17:0/i-21:0/i-14:0); Coenzyme A; Cytidine monophosphate; Cytidine triphosphate; Dihydroxyacetone phosphate; Glycerol 3-phosphate; Hydrogen Ion; Isododecanoyl-CoA; Isoheptadecanoyl-CoA; LPA(i-12:0/0:0); NAD; NADH; PA(i-12:0/i-17:0); PG(i-12:0/i-17:0); PGP(i-12:0/i-17:0); Phosphate; Pyrophosphate; Water

References:
PMID 16678169, PMID 21173190, PMID 22409430, PMID 18238778, PMID 16460752, PMID 24549054, PMID 7772607, PMID 14702039, PMID 17974005